C5-Branched dibasic acid metabolism - Campylobacter fetus subsp. testudinum 03-427
KEGG pathway camp00660
Organism: Campylobacter fetus subsp. testudinum 03-427 (Prokaryotes > Bacteria > Campylobacterota > Campylobacter)
Derived from the reference map by orthology, which does not show that the pathway is active here.
Class: Metabolism > Carbohydrate metabolism

## Isoleucine biosynthesis, pyruvate => 2-oxobutanoate (module M00535, partly present)
Step 1: Pyruvate => (R)-2-Methylmalate. Reaction R07399. No gene is listed for this step.
Step 2: (R)-2-Methylmalate <=> 2-Methylmaleate. (R)-2-Methylmalate <=> 2-Methylmaleate + H2O (R03896, EC 4.2.1.35). Catalysed by 3-isopropylmalate/(R)-2-methylmalate dehydratase large subunit: leuC (CFT03427_0205); 3-isopropylmalate/(R)-2-methylmalate dehydratase small subunit: leuD (CFT03427_1000).
Step 3: 2-Methylmaleate <=> D-erythro-3-Methylmalate. 2-Methylmaleate + H2O <=> D-erythro-3-Methylmalate (R03898, EC 4.2.1.35). Catalysed by 3-isopropylmalate/(R)-2-methylmalate dehydratase large subunit: leuC; 3-isopropylmalate/(R)-2-methylmalate dehydratase small subunit: leuD.
Step 4: D-erythro-3-Methylmalate <=> 2-Oxobutanoate. 2-Oxobutanoate + CO2 + NADH + H+ <=> D-erythro-3-Methylmalate + NAD+ (R00994, EC 1.1.1.85). Catalysed by 3-isopropylmalate dehydrogenase: leuB (CFT03427_0999).

## Further reactions
- Pyruvate => (S)-2-Acetolactate. (S)-2-Acetolactate + CO2 <=> 2 Pyruvate (R00226, EC 2.2.1.6). Catalysed by acetolactate synthase I/II/III large subunit: ilvI (CFT03427_0810); acetolactate synthase I/III small subunit: ilvH (CFT03427_0811).
- Itaconate <=> Itaconyl-CoA. ATP + Itaconate + CoA <=> ADP + Orthophosphate + Itaconyl-CoA (R02404, EC 6.2.1.5). Catalysed by succinyl-CoA synthetase alpha subunit: sucD (CFT03427_0903); succinyl-CoA synthetase beta subunit: sucC (CFT03427_0904).
